Amino sugar and nucleotide sugar metabolism in Lentilactobacillus senioris DSM 24302 = JCM 17472
Subsystem of Lactobacillus senioris DSM 24302 = JCM 17472 (Tjmoutinho/Lactobacillus), a genome-scale metabolic model of Lentilactobacillus senioris DSM 24302 = JCM 17472. It holds 13 reactions and 17 genes.
The model file names no subsystems; reactions are grouped by the subsystem or pathway that their identifiers have in BiGG, VMH, KEGG or MetaCyc, so a group may be only a fragment of its pathway.

1. CDP-3,6-dideoxy-D-glucose 2-epimerase (rxn02975_c), EC 5.1.3.10
   CDPparatose ⇌ CDPtyvelose  (cytosol)
   Genes: 1423802_._3_._peg_._1889

2. N-Acetyl-D-glucosamine 1-phosphate 1,6-phosphomutase (rxn01505_c), EC 5.4.2.3
   N-Acetyl-D-glucosamine 6-phosphate ⇌ N-Acetyl-D-glucosamine1-phosphate  (cytosol)
   Genes: 1423802_._3_._peg_._1862 or 1423802_._3_._peg_._1920

3. UTP:N-acetyl-alpha-D-glucosamine-1-phosphate uridylyltransferase (rxn00293_c), EC 2.7.7.23
   UTP + N-Acetyl-D-glucosamine1-phosphate ⇌ PPi + UDP-N-acetylglucosamine  (cytosol)
   Genes: (1423802_._3_._peg_._2084 or 1423802_._3_._peg_._2085) and (1423802_._3_._peg_._2084 or 1423802_._3_._peg_._2085)

4. UDP-N-acetyl-D-glucosamine 2-epimerase (rxn00292_c), EC 3.2.1.183, 5.1.3.14
   H2O + UDP-N-acetylglucosamine → UDP + N-Acetyl-D-mannosamine  (cytosol)
   Genes: 1423802_._3_._peg_._1889

5. UDP-N-acetyl-D-glucosamine 4-epimerase (rxn00295_c), EC 5.1.3.2, 5.1.3.7
   UDP-N-acetylglucosamine ⇌ UDP-N-acetyl-D-galactosamine  (cytosol)
   Genes: 1423802_._3_._peg_._483 or 1423802_._3_._peg_._484

6. UDP-N-acetyl-D-glucosamine 2-epimerase (rxn00297_c), EC 5.1.3.14
   UDP-N-acetylglucosamine ⇌ UDP-N-acetyl-D-mannosamine  (cytosol)
   Genes: 1423802_._3_._peg_._1889

7. Phosphoenolpyruvate:UDP-N-acetyl-D-glucosamine 1-carboxyvinyl-transferase (rxn00461_c), EC 2.5.1.7
   UDP-N-acetylglucosamine + Phosphoenolpyruvate ⇌ Phosphate + UDP-N-acetylglucosamine enolpyruvate  (cytosol)
   Genes: 1423802_._3_._peg_._187 or 1423802_._3_._peg_._188 or 1423802_._3_._peg_._2098 or 1423802_._3_._peg_._2099

8. UDP-N-acetylmuramate:NADP+ oxidoreductase (rxn02285_c), EC 1.1.1.158, 1.3.1.98
   NADP + UDP-MurNAc ⇌ NADPH + H+ + UDP-N-acetylglucosamine enolpyruvate  (cytosol)
   Genes: 1423802_._3_._peg_._376 or 1423802_._3_._peg_._377

9. N-Acetyl-D-glucosamine-6-phosphate amidohydrolase (rxn01484_c), EC 3.5.1.25
   H2O + N-Acetyl-D-glucosamine 6-phosphate ⇌ Acetate + D-Glucosamine phosphate  (cytosol)
   Genes: 1423802_._3_._peg_._2264

10. D-glucosamine-6-phosphate aminohydrolase (ketol isomerizing) (rxn00552_c), EC 3.5.99.6
   H2O + D-Glucosamine phosphate → NH3 + D-fructose-6-phosphate  (cytosol)
   Genes: 1423802_._3_._peg_._364

11. D-Glucosamine 1-phosphate 1,6-phosphomutase (rxn01485_c), EC 5.4.2.10
   D-Glucosamine1-phosphate ⇌ D-Glucosamine phosphate  (cytosol)
   Genes: 1423802_._3_._peg_._367

12. Acetyl-CoA:D-glucosamine-1-phosphate N-acetyltransferase (rxn03638_c), EC 2.3.1.157
   Acetyl-CoA + D-Glucosamine1-phosphate → CoA + H+ + N-Acetyl-D-glucosamine1-phosphate  (cytosol)
   Genes: (1423802_._3_._peg_._2084 or 1423802_._3_._peg_._2085) and (1423802_._3_._peg_._2084 or 1423802_._3_._peg_._2085)

13. ATP:D-galacturonate 1-phosphotransferase (rxn01455_c), EC 2.7.1.44
   ATP + D-Galacturonate ⇌ ADP + H+ + D-Galacturonate 1-phosphate  (cytosol)
   Genes: 1423802_._3_._peg_._781